Pentose phosphate pathway in Prevotella bryantii B14
Subsystem of AGORA 1.03 Prevotella bryantii B14, a genome-scale metabolic model of Prevotella bryantii B14. It holds 15 reactions and 19 genes.

1. 5-dehydro-D-gluconate reductase, EC 1.1.1, 1.1.1.69
   5-Dehydro-D-gluconate + H+ + NADPH ⇌ D-gluconate + NADP+  (cytosol)
   Genes: g.3220.peg.852

2. 2-Deoxy-D-ribose-5-phosphate acetaldehyde-lyase
   2-deoxy-D-ribose 5-phosphate(2-) ⇌ acetaldehyde + Glyceraldehyde 3-phosphate  (cytosol)
   Genes: g.3220.peg.234

3. 2-dehydro-3-deoxy-D-gluconate-6-phosphate
   2-Dehydro-3-deoxy-D-gluconate 6-phosphate ⇌ Glyceraldehyde 3-phosphate + pyruvate  (cytosol)
   Genes: 752555.5.peg.1442

4. Transaldolase, EC 2.2.1.2
   Glyceraldehyde 3-phosphate + Sedoheptulose 7-phosphate ⇌ D-Erythrose 4-phosphate + D-Fructose 6-phosphate  (cytosol)

5. Sedoheptulose 1,7-bisphosphate D-glyceraldehyde-3-phosphate-lyase, EC 4.1.2, 4.1.2.13
   Sedoheptulose 1,7-bisphosphate ⇌ Dihydroxyacetone phosphate + D-Erythrose 4-phosphate  (cytosol)
   Genes: g.3220.peg.1400

6. Transketolase, EC 2.2.1.1
   D-Erythrose 4-phosphate + D-xylulose 5-phosphate(2-) ⇌ D-Fructose 6-phosphate + Glyceraldehyde 3-phosphate  (cytosol)
   Genes: 752555.5.peg.1159 or 752555.5.peg.1160 or 752555.5.peg.2170

7. Transketolase, EC 2.2.1.1
   alpha-D-Ribose 5-phosphate + D-xylulose 5-phosphate(2-) ⇌ Glyceraldehyde 3-phosphate + Sedoheptulose 7-phosphate  (cytosol)
   Genes: 752555.5.peg.1159 or 752555.5.peg.1160 or 752555.5.peg.2170

8. ATPSedoheptulose 7-phosphate 1-phosphotransferase, EC 2.7.1, 2.7.1.11
   ATP + Sedoheptulose 7-phosphate → ADP + H+ + Sedoheptulose 1,7-bisphosphate  (cytosol)
   Genes: ((g.3220.peg.218)) or ((g.3220.peg.275 or g.3220.peg.716))

9. Phosphopentomutase, EC 5.4.2, 5.4.2.2, 5.4.2.7
   alpha-D-Ribose 1-phosphate ⇌ alpha-D-Ribose 5-phosphate  (cytosol)
   Genes: g.3220.peg.806

10. Phosphoribosylpyrophosphate Synthetase, EC 2.7.6.1
   ATP + alpha-D-Ribose 5-phosphate ⇌ AMP + H+ + 5-Phospho-alpha-D-ribose 1-diphosphate  (cytosol)
   Genes: g.3220.peg.271

11. Ribose-5-Phosphate Isomerase, EC 5.3.1.6
   alpha-D-Ribose 5-phosphate ⇌ D-ribulose 5-phosphate(2-)  (cytosol)
   Genes: 752555.5.peg.2169

12. Ribulose 5-Phosphate 3-Epimerase, EC 5.1.3.1
   D-ribulose 5-phosphate(2-) ⇌ D-xylulose 5-phosphate(2-)  (cytosol)
   Genes: ((g.3220.peg.1683)) or ((g.3220.peg.1383 or g.3220.peg.1366 or g.3220.peg.1718))

13. D-Ribulokinase
   ATP + D-ribulose → ADP + H+ + D-ribulose 5-phosphate(2-)  (cytosol)
   Genes: g.3220.peg.1441

14. L-ribulokinase (L-ribulose), EC 2.7.1.16
   ATP + L-Ribulose → ADP + H+ + L-Ribulose 5-phosphate  (cytosol)
   Genes: g.3220.peg.1441

15. Xylulokinase, EC 2.7.1.17
   ATP + D-xylulose → ADP + H+ + D-xylulose 5-phosphate(2-)  (cytosol)
   Genes: g.3220.peg.2034